Terpenoid backbone biosynthesis in Granulibacter bethesdensis CGDNIH1
Subsystem of KBase model GCF_000014285.1, a genome-scale metabolic model of Granulibacter bethesdensis CGDNIH1. It holds 12 reactions and 6 genes.
The model file names no subsystems; reactions are grouped by the subsystem or pathway that their identifiers have in BiGG, VMH, KEGG or MetaCyc, so a group may be only a fragment of its pathway.

1. dimethyallyl diphosphate:NADP+ oxidoreductase, EC 1.17.1.2
   NADPH + H+ + 1-Hydroxy-2-methyl-2-butenyl 4-diphosphate → H2O + NADP + DMAPP  (cytosol)
   Genes: GBCGDNIH1_RS09490

2. Dimethylallyl-diphosphate:isopentenyl-diphosphate, EC 2.5.1.1
   Isopentenyldiphosphate + DMAPP → PPi + H+ + Geranyldiphosphate  (cytosol)
   Genes: GBCGDNIH1_RS01115

3. Geranyl-diphosphate:isopentenyl-diphosphate geranyltrans-transferase, EC 2.5.1.10
   Isopentenyldiphosphate + Geranyldiphosphate → PPi + H+ + Farnesyldiphosphate  (cytosol)
   Genes: GBCGDNIH1_RS01115

4. Undecaprenyl diphosphate synthase, EC 2.5.1.31
   8 Isopentenyldiphosphate + Farnesyldiphosphate ⇌ 8 PPi + 8 H+ + Bactoprenyl diphosphate  (cytosol)
   Genes: GBCGDNIH1_RS04815

5. (2E,6E)-farnesyl-diphosphate:isopentenyl-diphosphate farnesyltranstransferase (adding 3 isopentenyl units), EC 2.5.1.83
   3 Isopentenyldiphosphate + Farnesyldiphosphate → 3 PPi + 3 H+ + all-trans-Hexaprenyl diphosphate  (cytosol)

6. 1-Deoxy-D-xylulose-5-phosphate isomeroreductase, EC 1.1.1.267
   NADP + 2-C-methyl-D-erythritol4-phosphate ⇌ NADPH + H+ + 1-deoxy-D-xylulose5-phosphate  (cytosol)
   Genes: GBCGDNIH1_RS04825

7. 1-hydroxy-2-methyl-2-(E)-butenyl 4-diphosphate reductase (dmpp), EC 1.17.1.2
   NADH + H+ + 1-Hydroxy-2-methyl-2-butenyl 4-diphosphate → H2O + NAD + DMAPP  (cytosol)
   Genes: GBCGDNIH1_RS09490

8. isopentenyl-diphosphate:NAD+ oxidoreductase, EC 1.17.1.2
   NADH + H+ + 1-Hydroxy-2-methyl-2-butenyl 4-diphosphate → H2O + NAD + Isopentenyldiphosphate  (cytosol)
   Genes: GBCGDNIH1_RS09490

9. CTP: 2-C-Methyl-D-erythritol 4-phosphate cytidylyltransferase, EC 2.7.7.60
   CTP + 2-C-methyl-D-erythritol4-phosphate ⇌ PPi + 4--cytidine5-diphospho-2-C-methyl-D-erythritol  (cytosol)
   Genes: GBCGDNIH1_RS05230

10. ATP:4-(Cytidine 5'-diphospho)-2-C-methyl-D-erythritol 2-phosphotransferase, EC 2.7.1.148
   ATP + 4--cytidine5-diphospho-2-C-methyl-D-erythritol ⇌ ADP + H+ + 2-phospho-4--cytidine5-diphospho-2-C-methyl-D-erythritol  (cytosol)
   Genes: GBCGDNIH1_RS09345

11. 2-Phospho-4-(cytidine 5'-diphospho)-2-C-methyl-D-erythritol CMP-lyase (cyclizing), EC 4.6.1.12
   2-phospho-4--cytidine5-diphospho-2-C-methyl-D-erythritol ⇌ CMP + 2-C-methyl-D-erythritol2-4-cyclodiphosphate  (cytosol)
   Genes: GBCGDNIH1_RS05230

12. isopentenyl-diphosphate:NAD(P)+ oxidoreductase, EC 1.17.1.2
   NADPH + H+ + 1-Hydroxy-2-methyl-2-butenyl 4-diphosphate → H2O + NADP + Isopentenyldiphosphate  (cytosol)
   Genes: GBCGDNIH1_RS09490